Aminosugar metabolism in Prevotella melaninogenica ATCC 25845
Subsystem of AGORA2 Prevotella melaninogenica ATCC 25845, a genome-scale metabolic model of Prevotella melaninogenica ATCC 25845, version 2.01. It holds 13 reactions and 17 genes.
Reactions are grouped by the subsystem they have in other AGORA2 strains.

reaction | equation | compartment | EC | gene rule | PMID
ACNML: N-Acetylneuraminate lyase | N-acetylneuraminate → N-acetyl-D-mannosamine + Pyruvate | cytoplasm | 4.1.3.3 | g.2241.peg.544 or g.2241.peg.544 | -
ACGAM2E: N-Acetylglucosamine 2-Epimerase | N-acetyl-D-glucosamine ⇌ N-acetyl-D-mannosamine | cytoplasm | 5.1.3.8 | g.2241.peg.2030 | -
UAG2EMA: UDP-N-acetyl-D-glucosamine 2-epimerase (Hydrolysis) | H2O + UDP-N-acetyl-alpha-D-glucosamine(2-) ⇌ N-acetyl-D-mannosamine + H+ + UDP | cytoplasm | 3.2.1.183, 5.1.3.14, 5.1.3.7 | g.2241.peg.1957 | -
AHEXASE3: Hexosaminidase | N,N-diacetylchitobiose + H2O ⇌ 2 N-acetyl-D-glucosamine | cytoplasm | 3.2.1.52 | g.2241.peg.1302 or g.2241.peg.611 or g.2241.peg.1440 or g.2241.peg.750 | -
ACGAMH: N-Acetyl-D-glucosamine amidohydrolase | N-acetyl-D-glucosamine + H2O → Acetate + D-Glucosamine | cytoplasm | - | g.2241.peg.2285 | -
CDPGHL: CDPglucose 4,6-hydro-lyase | CDPglucose → CDP-4-dehydro-6-deoxy-D-glucose + H2O | cytoplasm | 4.2.1.45 | g.2241.peg.424 | -
UAGDP: UDP-N-Acetylglucosamine Diphosphorylase | N-Acetyl-D-glucosamine 1-phosphate + H+ + UTP → Diphosphate + UDP-N-acetyl-alpha-D-glucosamine(2-) | cytoplasm | 2.7.7.23 | - | -
UAG2E: UDP-N-acetylglucosamine 2-epimerase | UDP-N-acetyl-alpha-D-glucosamine(2-) ⇌ UDP-N-acetyl-D-mannosamine | cytoplasm | 5.1.3.14 | g.2241.peg.1957 | -
UAG4E: UDP-N-Acetylglucosamine 4-Epimerase | UDP-N-acetyl-alpha-D-glucosamine(2-) ⇌ UDP-N-acetyl-D-galactosamine(2-) | cytoplasm | 5.1.3.7 | g.2241.peg.2060 or g.2241.peg.967 | -
UAGAAT: UDP-N-acetylglucosamine acyltransferase | (R)-3-Hydroxytetradecanoyl-[acyl-carrier protein] + UDP-N-acetyl-alpha-D-glucosamine(2-) ⇌ acyl carrier protein + UDP-3-O-(3-hydroxytetradecanoyl)-N-acetylglucosamine | cytoplasm | 2.3.1.129 | g.2241.peg.2230 or g.2241.peg.1625 | -
UAGCVT_r: UDP-N-acetylglucosamine 1-carboxyvinyltransferase (EC 2.5.1.7) | Phosphoenolpyruvate + UDP-N-acetyl-alpha-D-glucosamine(2-) ⇌ phosphate + UDP-N-acetyl-3-O-(1-carboxyvinyl)-D-glucosamine | cytoplasm | 2.5.1.7 | g.2241.peg.1652 | -
G6PDA: Glucosamine-6-Phosphate Deaminase | D-Glucosamine 6-phosphate + H2O → D-Fructose 6-phosphate + Ammonium | cytoplasm | 3.5.99.6 | g.2241.peg.1100 or g.2241.peg.1921 | -
GF6PTA: Glutamine-Fructose-6-Phosphate Transaminase | D-Fructose 6-phosphate + L-glutamine → D-Glucosamine 6-phosphate + L-glutamate | cytoplasm | 2.6.1.16 | 553174.6.864.peg | -